Cardiolipin Biosynthesis CL(i-14:0/18:0/i-24:0/i-24:0) (SMP0320691)

Organism: Mus musculus
Category: Metabolite Pathway / Metabolic

Summary:
Cardiolipin (CL) is an important component of the inner mitochondrial membrane where it constitutes about 20% of the total lipid composition. It is essential for the optimal function of numerous enzymes that are involved in mitochondrial energy metabolism (Wikipedia). Cardiolipin biosynthesis occurs mainly in the mitochondria, but there also exists an alternative synthesis route for CDP-diacylglycerol that takes place in the endoplasmic reticulum. This second route may supplement this pathway. All membrane-localized enzymes are coloured dark green in the image. First, dihydroxyacetone phosphate (or glycerone phosphate) from glycolysis is used by the cytosolic enzyme glycerol-3-phosphate dehydrogenase [NAD(+)] to synthesize sn-glycerol 3-phosphate. Second, the mitochondrial outer membrane enzyme glycerol-3-phosphate acyltransferase esterifies an acyl-group to the sn-1 position of sn-glycerol 3-phosphate to form 1-acyl-sn-glycerol 3-phosphate (lysophosphatidic acid or LPA). Third, the enzyme 1-acyl-sn-glycerol-3-phosphate acyltransferase converts LPA into phosphatidic acid (PA or 1,2-diacyl-sn-glycerol 3-phosphate) by esterifying an acyl-group to the sn-2 position of the glycerol backbone. PA is then transferred to the inner mitochondrial membrane to continue cardiolipin synthesis. Fourth, magnesium-dependent phosphatidate cytidylyltransferase catalyzes the conversion of PA into CDP-diacylglycerol. Fifth, CDP-diacylglycerol--glycerol-3-phosphate 3-phosphatidyltransferase synthesizes phosphatidylglycerophosphate (PGP). Sixth, phosphatidylglycerophosphatase and protein-tyrosine phosphatase dephosphorylates PGP to form phosphatidylglycerol (PG). Last, cardiolipin synthase catalyzes the synthesis of cardiolipin by transferring a phosphatidyl group from a second CDP-diacylglycerol to PG. It requires a divalent metal cation cofactor.

Reactions among these elements:
1. Dihydroxyacetone phosphate + NADH => Glycerol 3-phosphate + NAD; catalysed by Glycerol-3-phosphate dehydrogenase [NAD(+)], cytoplasmic (Gpd1)
2. Isotetradecanoyl-CoA + Glycerol 3-phosphate => Coenzyme A + LysoPA(i-14:0/0:0); catalysed by Glycerol-3-phosphate acyltransferase

Proteins:
Glycerol-3-phosphate dehydrogenase [NAD(+)], cytoplasmic (Gpd1, P13707); Glycerol-3-phosphate dehydrogenase [NAD(+)], cytoplasmic (Gpd1, Q5DTS5); 1-Acyl-sn-glycerol-3-phosphate acyltransferase epsilon (Agpat5, Q9D1E8); 1-acyl-sn-glycerol-3-phosphate acyltransferase epsilon (Agpat5, Q8CGN6); Phosphatidate cytidylyltransferase 2 (Cds2, Q99L43); Phosphatidate cytidylyltransferase 2 (Cds2, Q6NSU1); CDP-diacylglycerol--glycerol-3-phosphate 3-phosphatidyltransferase, mitochondrial (Pgs1, Q8BHF7); CDP-diacylglycerol--glycerol-3-phosphate 3-phosphatidyltransferase, mitochondrial (Pgs1, Q8R4R7); Phosphatidylglycerophosphatase and protein-tyrosine phosphatase 1 (Ptpmt1, Q66GT5); Phosphatidylglycerophosphatase and protein-tyrosine phosphatase 1 (Ptpmt1, Q9D622); Glycerol-3-phosphate acyltransferase; Cardiolipin synthase

Genes in the diagram:
Gpam, Crls1

Metabolites:
CDP-DG(i-24:0/i-24:0); Coenzyme A; Cytidine monophosphate; Cytidine triphosphate; Dihydroxyacetone phosphate; Glycerol 3-phosphate; Hydrogen Ion; Isotetradecanoyl-CoA; LysoPA(i-14:0/0:0); NAD; NADH; PG(16:0/16:0); Phosphate; Pyrophosphate; Stearoyl-CoA; Water

References:
PMID 3027100, PMID 3755721, PMID 3015943, PMID 1721057, PMID 16682971, PMID 16141072